One subsystem of 79880.20 (emmamglass/ProbioticsAndWomensHealth), a genome-scale metabolic model of Shouchella clausii: 7 reactions and 4 genes.
The model file names no subsystems; reactions are grouped by the subsystem or pathway that their identifiers have in BiGG, VMH, KEGG or MetaCyc, so a group may be only a fragment of its pathway.
Gene identifiers with a prefix, such as bcl:ABC3905, appear to be sequence matches in KEGG and can belong to other species.

1. 2-Hydroxy-5-Methyl-Cis,Cis-Muconate 2-Oxo-5-Methyl-Cis-Muconate Isomerase, EC 5.3.2.-
   2-Hydroxy-5-methyl-cis,cis-muconate <=> 2-Oxo-5-methyl-cis-muconate  (cytosol)
   Genes: bcl:ABC3905 or bcl:ABC0586

2. rxn03603, EC 1.14.12.-
   Toluate + NADPH + O2 + H+ => 4-Methylcyclohexa-3,5-diene-1,2-cis-diol-1-carboxylic acid + NADP  (cytosol)
   Genes: bcoh:BC6307_06760

3. rxn03728, EC 1.14.12.-
   o-Toluate + NADH + O2 + H+ => 1,2-Dihydroxy-6-methylcyclohexa-3,5-dienecarboxylate + NAD  (cytosol)
   Genes: bcoh:BC6307_06760

4. benzoate 1,2-dioxygenase, EC 1.14.12.-
   NADH + O2 + H+ + Toluate => 4-Methylcyclohexa-3,5-diene-1,2-cis-diol-1-carboxylic acid + NAD  (cytosol)
   Genes: bcoh:BC6307_06760

5. benzoate 1,2-dioxygenase, EC 1.14.12.-
   m-toluate + NADH + O2 + H+ => 1,2-Dihydroxy-3-methylcyclohexa-3,5-dienecarboxylate + NAD  (cytosol)
   Genes: bcoh:BC6307_06760

6. 4-Methylcatechol:oxygen 2,3-oxidoreductase(decyclizing), EC 1.13.11.2
   O2 + 4-Methylcatechol => 2-Hydroxy-5-methyl-cis,cis-muconic semialdehyde + H+  (cytosol)
   Genes: bcl:ABC0839

7. 3-Methylcatechol:oxygen 2,3-oxidoreductase(decyclizing), EC 1.13.11.2
   O2 + 3-Methylcatechol => 2-Hydroxy-6-oxo-hept-2,4-dienoate + H+  (cytosol)
   Genes: bcl:ABC0839

Subsystem: Xylene degradation